A KEGG organism pathway
Organism: Bibersteinia trehalosi USDA-ARS-USMARC-188 (Prokaryotes > Bacteria > other Gammaproteobacteria > Bibersteinia)
The steps and any description are KEGG's general ones. This genome's genes are matched to them by orthology.

## Interactions and regulation (reference wiring, genes placed by orthology)
Capsular polysaccharide is linked to the complex of F542_17780 [kpsM] + F542_17790 [kpsT] + F542_17770 [kpsE] (relation type not given).
Lipopolysaccharide is linked to the complex of F542_3300 [wzt] + F542_3290 [wzm] (relation type not given).
4-Amino-5-hydroxymethyl-2-methylpyrimidine/N-Formyl-4-amino-5-aminomethyl-2-methylpyrimidine is linked to the complex of F542_11440 [thiZ] + F542_11450 [thiX] + F542_11460 [thiY] (relation type not given).
L-Arginine is linked to the complex of F542_6290 [artP] + F542_6310 [artQ] + F542_6320 [artM] + F542_6300 [artI] (relation type not given).
Spermidine/Putrescine is linked to the complex of F542_14820 [potA] + F542_14830 [potB] + F542_14840 [potC] + F542_12370 [potD]/F542_2830 [potD] (relation type not given).
Thiamine is linked to the complex of F542_17330 [thiQ] + F542_17340 [thiP] + F542_4820 [thiB] (relation type not given).
Fe3+ is linked to the complex of F542_15840 [afuC] group (F542_15840 [afuC], F542_2900 [afuC], F542_21470 [afuC], F542_21490 [afuC]) + F542_15830 [afuB]/F542_2910 [afuB]/F542_21480 [afuB] + F542_15820 [afuA] group (F542_15820 [afuA], F542_2920 [afuA], F542_17530 [afuA], F542_21500 [afuA]) (relation type not given).
Molybdate is linked to the complex of F542_4410 [modF] + F542_12920 [modC] + F542_12930 [modB] + F542_12940 [modA] (relation type not given).
L-Cystine is linked to the complex of F542_1400 [tcyC] + F542_1390 [tcyB] + F542_2970 [tcyA] (relation type not given).
Lipoprotein is linked to the complex of F542_7210 [lolD] + F542_7220 [lolC_E_F]/F542_5840 [lolC_E_F] (relation type not given).
Lipopolysaccharide is linked to the complex of F542_12780 [lptB] + F542_6090 [lptG] + F542_6100 [lptF] (relation type not given).
Heme is linked to the complex of F542_14480 [ccmA] + F542_14470 [ccmB] + F542_14460 [ccmC] (relation type not given).
Maltose/Maltodextrin is linked to the complex of F542_16810 [malK] + F542_16780 [malG] + F542_16790 [malF] + F542_16800 [malE] (relation type not given).
Galactose oligosaccharide/Cyclomaltodextrin/Maltodextrin is linked to F542_16810 [malK] (relation type not given).
L-Valine/L-Leucine/L-Isoleucine is linked to F542_10380 [livK] (relation type not given).
Mannitol/D-Sorbitol is linked to F542_16810 [malK] (relation type not given).
D-Methionine is linked to the complex of F542_7360 [metN] + F542_7350 [metI] + F542_7330 [metQ]/F542_7340 [metQ] (relation type not given).
Oligopeptide is linked to the complex of F542_7130 [oppF] + F542_7120 [oppC] + F542_7110 [oppB] + F542_7100 [oppA] (relation type not given).
Dipeptide/Heme/5-Aminolevulinate is linked to the complex of F542_15750 [dppF] + F542_15730 [dppD] + F542_15720 [dppC] + F542_15710 [dppB] + F542_15690 [dppA]/F542_15700 [dppA]/F542_16880 [dppA] (relation type not given).
alpha,alpha-Trehalose/Maltose is linked to F542_16810 [malK] (relation type not given).
Phospholipid is linked to the complex of F542_5260 [mlaF] + F542_5270 [mlaE] + F542_5290 [mlaC] + F542_5280 [mlaD] + F542_5300 [mlaB] (relation type not given).
Fe(III)hydroxamate is linked to the complex of F542_2800 [fhuD] + F542_2790 [fhuB] + F542_2810 [fhuC] (relation type not given).
Zinc cation is linked to the complex of F542_11940 [znuC] + F542_11950 [znuB] + F542_17670 [znuA] (relation type not given).
Fe2+/Manganese is linked to the complex of F542_6750 [sitB] + F542_6770 [sitD] + F542_6760 [sitC] + F542_6740 [sitA] (relation type not given).
Methyl beta-D-galactoside is linked to F542_11980 [mglB] (relation type not given).
AI-2/D-Ribose/D-Xylose is linked to the complex of F542_21000 [rbsA] + F542_20980 [rbsC] + F542_20970 [rbsB] (relation type not given).
Biotin is linked to F542_18690 [bioY] (relation type not given).
Biotin is linked to F542_18690 [bioY] (relation type not given).
myo-Inositol is linked to the complex of F542_200 [iatA] + F542_190 [iatP] + F542_210 [ibpA] (relation type not given).

## Genes
F542_11460: thiamine biosynthesis protein [K15598]
F542_11450: ABC transporter permease protein [K15599]
F542_11440: ABC transporter ATP-binding protein [K15600]
F542_12940: Molybdate-binding periplasmic protein [K02020]
F542_12930: Molybdenum transport system permease protein modB [K02018]
F542_12920: Molybdenum import ATP-binding protein ModC [K02017; EC 7.3.2.5]
F542_4410: ModF protein [K05776]
F542_15820: FbpA [K02012]
F542_2920: hypothetical protein [K02012]
F542_17530: Thiamine transporter substrate binding subunit [K02012]
F542_21500: Extracellular solute-binding protein family 1 [K02012]
F542_15830: Binding-protein-dependent transport system inner membrane component [K02011]
F542_2910: Ferric transport system permease protein fbpB [K02011]
F542_21480: Binding-protein-dependent transport system inner membrane component [K02011]
F542_15840: ABC transporter protein [K02010; EC 7.2.2.7]
F542_2900: Fe(3+) ions import ATP-binding protein FbpC [K02010; EC 7.2.2.7]
F542_21470: ABC transporter protein [K02010; EC 7.2.2.7]
F542_21490: ABC transporter protein [K02010; EC 7.2.2.7]
F542_4820: Thiamine-binding periplasmic protein [K02064]
F542_17340: Thiamine transport system permease protein ThiP [K02063]
F542_17330: Thiamine import ATP-binding protein ThiQ [K02062; EC 7.6.2.15]
F542_12370: Spermidine/putrescine-binding periplasmic protein 1 [K11069]
F542_2830: Spermidine/putrescine-binding periplasmic protein 2 [K11069]
F542_14840: Spermidine/putrescine transport system permease protein PotC [K11070]
F542_14830: Spermidine/putrescine transport system permease protein PotB [K11071]
F542_14820: Spermidine/putrescine import ATP-binding protein PotA [K11072; EC 7.6.2.11]
F542_16800: Maltose-binding periplasmic protein [K10108]
F542_16790: MalF protein [K10109]
F542_16780: Maltose transport system permease protein malG [K10110]
F542_16810: Maltose/maltodextrin import ATP-binding protein MalK [K10111; EC 7.5.2.-]
F542_5290: ABC-type transport system involved in resistance to organic solvent [K07323]
F542_5280: ABC-type transport system involved in resistance to organic solvent [K02067]
F542_5270: ABC transporter permease protein [K02066]
F542_5300: NTP binding protein (Contains STAS domain) [K07122]
F542_5260: ABC transporter ATP-binding protein [K02065]
F542_20970: D-ribose-binding periplasmic protein [K10439]
F542_20980: Ribose transport system permease protein rbsC [K10440]
F542_21000: Ribose import ATP-binding protein RbsA [K10441; EC 7.5.2.7]
F542_21010: D-ribose pyranase [K06726; EC 5.4.99.62]
F542_11980: D-galactose-binding periplasmic protein [K10540]
F542_210: Periplasmic binding protein/LacI transcriptional regulator [K17208]
F542_190: Inner-membrane translocator [K17209]
F542_200: ABC transporter protein [K17210]
F542_6300: ABC transporter arginine-binding protein [K09997]
F542_6320: Arginine ABC transporter permease protein ArtM [K09998]
F542_6310: Arginine ABC transporter permease protein ArtQ [K09999]
F542_6290: Arginine transport ATP-binding protein ArtP [K10000; EC 7.4.2.1]
F542_2970: Amino acid ABC transporter, periplasmic amino acid-binding protein [K02424]
F542_1390: L-cystine transport system permease protein tcyB [K10009]
F542_1400: amino-acid ABC transporter ATP-binding protein [K10010; EC 7.4.2.1]
F542_10380: bifunctional amino acid-binding protein/DNA-binding protein [K01999]
F542_7330: Outer membrane lipoprotein 1 [K02073]
F542_7340: Outer membrane lipoprotein 1 [K02073]
F542_7350: D-methionine transport system permease protein metI [K02072]
F542_7360: Methionine import ATP-binding protein MetN [K02071]
F542_7100: Periplasmic oligopeptide-binding protein [K15580]
F542_7110: ABC-type oligopeptide transport system [K15581]
F542_7120: Binding-protein-dependent transport system inner membrane component [K15582]
F542_7130: ABC transporter, ATP-binding protein [K10823, K15583]
F542_15690: Periplasmic dipeptide transport protein [K12368]
F542_15700: Periplasmic dipeptide transport protein [K12368]
F542_16880: Heme-binding protein A [K12368]
F542_15710: Dipeptide transport system permease protein dppB [K12369]
F542_15720: Dipeptide transport system permease protein dppC [K12370]
F542_15730: Dipeptide transport ATP-binding protein DppD [K12371]
F542_15750: Dipeptide transport ATP-binding protein DppF [K12372]
F542_10220: Peptide transport periplasmic protein SapA [K19226]
F542_10230: Peptide transport system permease protein SapB [K19227]
F542_10240: Binding-protein-dependent transport system inner membrane component [K19228]
F542_10250: Peptide transport system ATP-binding protein SapD [K19229]
F542_14400: Peptide transport system ATP-binding protein SapF [K19230]
F542_2800: ABC-type Fe3+-hydroxamate transport system, periplasmic component [K23227]
F542_2790: Transport system permease protein [K23228]
F542_2810: ABC transporter protein [K10829; EC 7.2.2.16]
F542_17670: High-affinity zinc uptake system protein znuA [K09815]
F542_11950: High-affinity zinc uptake system membrane protein znuB [K09816]
F542_11940: Zinc import ATP-binding protein ZnuC [K09817; EC 7.2.2.20]
F542_6740: Periplasmic chelated iron-binding protein yfeA [K11604]
F542_6760: iron transport system membrane protein [K11605]
F542_6770: Chelated iron transport system membrane protein yfeD [K11606]
F542_6750: iron transport system ATP-binding protein [K11607]
F542_18690: Biotin biosynthesis protein BioY [K03523]
F542_17770: HexC [K10107]
F542_17780: Capsule polysaccharide export inner-membrane protein BexB [K09688]
F542_17790: ATP-binding protein BexA [K09689; EC 7.6.2.12]
F542_3290: ABC transporter integral membrane subunit [K09690]
F542_3300: ABC transporter ATP binding subunit [K09691; EC 7.5.2.14]
F542_7220: Lipoprotein-releasing system transmembrane protein lolC [K09808]
F542_5840: Lipoprotein-releasing system transmembrane protein lolC [K09808]
F542_7210: Lipoprotein releasing system, ATP-binding protein [K09810; EC 7.6.2.-]
F542_14450: Heme exporter protein D [K02196]
F542_14460: CcmC [K02195]
F542_14470: Heme exporter protein B [K02194]
F542_14480: Cytochrome c biogenesis ATP-binding export protein CcmA [K02193; EC 7.6.2.5]
F542_6100: Lipopolysaccharide export system permease protein lptF [K07091]
F542_6090: Lipopolysaccharide export system permease protein lptG [K11720]
F542_12780: Lipopolysaccharide export system ATP-binding protein LptB [K06861; EC 7.5.2.5]
F542_2770: Cell division protein FtsX [K09811]
F542_2760: Cell division ATP-binding protein FtsE [K09812]
F542_7620: Lipid A export ATP-binding/permease protein MsbA [K11085; EC 7.5.2.6]
F542_5810: Alpha-hemolysin translocation ATP-binding protein HlyB [K11004]
F542_3770: ABC transporter ATP-binding protein [K18893]
F542_18160: LapA secretion ATP-binding protein [K12541]
F542_11580: ABC transporter, CydDC cysteine exporter [K16012]
F542_11590: ABC transporter, ATP-binding subunit [K16013]
F542_9230: Macrolide export ATP-binding/permease protein MacB [K05685; EC 7.6.2.-]
F542_8090: ABC transporter domain protein [K02471]
F542_16360: ABC transporter domain protein [K02471]

Name of this pathway: ABC transporters - Bibersteinia trehalosi USDA-ARS-USMARC-188
KEGG pathway btre02010
Class: Environmental Information Processing > Membrane transport

The ATP-binding cassette (ABC) transporters form one of the largest known protein families, and are widespread in bacteria, archaea, and eukaryotes. They couple ATP hydrolysis to active transport of a wide variety of substrates such as ions, sugars, lipids, sterols, peptides, proteins, and drugs. The structure of a prokaryotic ABC transporter usually consists of three components; typically two integral membrane proteins each having six transmembrane segments, two peripheral proteins that bind and hydrolyze ATP, and a periplasmic (or lipoprotein) substrate-binding protein. Many of the genes for the three components form operons as in fact observed in many bacterial and archaeal genomes. On the other hand, in a typical eukaryotic ABC transporter, the membrane spanning protein and the ATP-binding protein are fused, forming a multi-domain protein with the membrane-spanning domain (MSD) and the nucleotide-binding domain (NBD).
